DP (cumbof/muODE): BAI-PWY
Organism: an organism or community that the file does not name
4 reactions and 1 gene.

1. BAI3OXO-OXRED-RXN (rxn19220_c0), EC 1.3.1.115
   NAD + 3-dehydrocholoyl-CoA -> H+ + NADH + 3-dehydro-delta4-choloyl-CoA  (cytosol)
   Genes: DS996359_1_329

2. 3-dehydro-bile acid Δ4,6-reductase (rxn41554_c0), EC 1.3.1.116
   H+ + NADH + 12alpha-Hydroxy-3-oxochola-4,6-dienoate -> NAD + 12-alpha-hydroxy-3 oxochol-4-enoate  (cytosol)
   Genes: DS996359_1_329

3. 3-oxocholoyl-CoA 4-desaturase (rxn41945_c0), EC 1.3.1.115
   NAD + 3-dehydrochenodeoxycholoyl-CoA <-> H+ + NADH + 7alpha-hydroxy-3-oxochol-4-en-24-oyl-CoA  (cytosol)
   Genes: DS996359_1_329

4. 3-dehydro-bile acid Δ4,6-reductase (rxn90081_c0), EC 1.3.1.116
   H+ + NADH + 3-oxochol-4,6-dienoate-c0 -> NAD + 3-oxochol-4-en-24-oate-c0  (cytosol)
   Genes: DS996359_1_329